A KEGG organism pathway
Organism: Rhodococcus sp. RDE2 (Prokaryotes > Bacteria > Actinomycetota > Rhodococcus)
Derived from the reference map by orthology, which does not show that the pathway is active here.
Only part of this genome's gene assignments is listed here. (part 5 of 7)

Further reactions:
* Aminoimidazole ribotide <=> 4-Amino-2-methyl-5-(phosphooxymethyl)pyrimidine. Aminoimidazole ribotide + S-Adenosyl-L-methionine <=> 4-Amino-2-methyl-5-(phosphooxymethyl)pyrimidine + 5'-Deoxyadenosine + L-Methionine + Formate + CO (R03472, EC 4.1.99.17). Catalysed by phosphomethylpyrimidine synthase: thiC (RDE2_45970).
* Thiamin monophosphate <=> Thiamin diphosphate. ATP + Thiamin monophosphate <=> ADP + Thiamin diphosphate (R00617, EC 2.7.4.16). Catalysed by thiamine-monophosphate kinase: thiL (RDE2_18790).
* UDP-glucose <=> UDP-glucuronate. UDP-glucose + H2O + 2 NAD+ <=> UDP-glucuronate + 2 NADH + 2 H+ (R00286, EC 1.1.1.22). Catalysed by UDPglucose 6-dehydrogenase: RDE2_40390.
* Xylitol <=> D-Xylulose. Xylitol + NAD+ <=> D-Xylulose + NADH + H+ (R01896, EC 1.1.1.14). Catalysed by L-iditol 2-dehydrogenase: RDE2_12710.
* D-Xylulose <=> D-Xylulose 5-phosphate. ATP + D-Xylulose <=> ADP + D-Xylulose 5-phosphate (R01639, EC 2.7.1.17). Catalysed by xylulokinase: xylB (RDE2_12740).
* trans-Cinnamate <=> cis-3-(3-Carboxyethenyl)-3,5-cyclohexadiene-1,2-diol. trans-Cinnamate + Oxygen + NADH + H+ <=> cis-3-(3-Carboxyethenyl)-3,5-cyclohexadiene-1,2-diol + NAD+ (R06783, EC 1.14.12.19). Catalysed by 3-phenylpropionate/trans-cinnamate dioxygenase ferredoxin component: RDE2_03040.
* trans-3-Hydroxycinnamate <=> trans-2,3-Dihydroxycinnamate. trans-3-Hydroxycinnamate + Oxygen + NADH + H+ <=> trans-2,3-Dihydroxycinnamate + H2O + NAD+ (R06787, EC 1.14.13.127). Catalysed by 3-(3-hydroxy-phenyl)propionate hydroxylase: RDE2_14420.
* trans-2,3-Dihydroxycinnamate <=> 2-Hydroxy-6-ketononatrienedioate. trans-2,3-Dihydroxycinnamate + Oxygen <=> 2-Hydroxy-6-ketononatrienedioate (R06788, EC 1.13.11.16). Catalysed by 2,3-dihydroxyphenylpropionate 1,2-dioxygenase: mhpB (RDE2_45660).
* p-Tolualdehyde <=> Toluate. p-Tolualdehyde + NADP+ + H2O <=> Toluate + NADPH + H+ (R05289, EC 1.2.1.28). Catalysed by benzaldehyde dehydrogenase (NAD): RDE2_12520.
* 2-Methylbenzaldehyde <=> o-Toluate. 2-Methylbenzaldehyde + NADP+ + H2O <=> o-Toluate + NADPH + H+ (R05663, EC 1.2.1.28). Catalysed by benzaldehyde dehydrogenase (NAD): RDE2_12520.
* 3-Methylbenzaldehyde <=> m-Methylbenzoate. 3-Methylbenzaldehyde + NADP+ + H2O <=> m-Methylbenzoate + NADPH + H+ (R05664, EC 1.2.1.28). Catalysed by benzaldehyde dehydrogenase (NAD): RDE2_12520.
* 2-(1,2-Epoxy-1,2-dihydrophenyl)acetyl-CoA <=> 2-Oxepin-2(3H)-ylideneacetyl-CoA (R09837, EC 5.3.3.18). Catalysed by 2-(1,2-epoxy-1,2-dihydrophenyl)acetyl-CoA isomerase: RDE2_18820.
* 3-Oxo-5,6-dehydrosuberyl-CoA <=> 5-Carboxy-2-pentenoyl-CoA. 3-Oxo-5,6-dehydrosuberyl-CoA + CoA <=> 5-Carboxy-2-pentenoyl-CoA + Acetyl-CoA (R09839, EC 2.3.1.223). Catalysed by 2-(1,2-epoxy-1,2-dihydrophenyl)acetyl-CoA isomerase: RDE2_18820.
* 5-Carboxy-2-pentenoyl-CoA <=> (3S)-3-Hydroxyadipyl-CoA. 5-Carboxy-2-pentenoyl-CoA + H2O <=> (3S)-3-Hydroxyadipyl-CoA (R06942, EC 4.2.1.17). Catalysed by enoyl-CoA hydratase: RDE2_16920, paaG_3; 3-hydroxyacyl-CoA dehydrogenase / enoyl-CoA hydratase / 3-hydroxybutyryl-CoA epimerase: RDE2_03260.
* (3S)-3-Hydroxyadipyl-CoA <=> 3-Oxoadipyl-CoA. (3S)-3-Hydroxyadipyl-CoA + NAD+ <=> 3-Oxoadipyl-CoA + NADH + H+ (R06941, EC 1.1.1.35). Catalysed by 3-hydroxyacyl-CoA dehydrogenase / enoyl-CoA hydratase / 3-hydroxybutyryl-CoA epimerase: RDE2_03260.
* 3-Oxoadipyl-CoA <=> Succinyl-CoA. Succinyl-CoA + Acetyl-CoA <=> CoA + 3-Oxoadipyl-CoA (R00829, EC 2.3.1.16). Catalysed by acetyl-CoA acyltransferase: RDE2_05210, fadA_2.
* Glycine <=> Iminoglycine. Glycine + Oxygen <=> Iminoglycine + Hydrogen peroxide (R07463, EC 1.4.3.19). Catalysed by glycine oxidase: thiO (RDE2_38570).
* Oxaloacetate + Propanoyl-CoA <=> 2-Methylcitrate. 2-Methylcitrate + CoA <=> Propanoyl-CoA + Oxaloacetate + H2O (R00931, EC 2.3.3.5). Catalysed by 2-methylcitrate synthase: RDE2_39230.
* (2S,3R)-3-Hydroxybutane-1,2,3-tricarboxylate <=> Succinate. (2S,3R)-3-Hydroxybutane-1,2,3-tricarboxylate <=> Pyruvate + Succinate (R00409, EC 4.1.3.30). Catalysed by isocitrate/methylisocitrate lyase: aceA (RDE2_37780); methylisocitrate lyase: prpB (RDE2_39240).
* Pyruvate <=> L-Alanine. L-Alanine + 2-Oxoglutarate <=> Pyruvate + L-Glutamate (R00258, EC 2.6.1.2). Catalysed by alanine-synthesizing transaminase: RDE2_40270.
* (6Z,9Z,12Z,15Z,18Z,21Z)-Tetracosahexaenoyl-CoA => (2E,6Z,9Z,12Z,15Z,18Z,21Z)-Tetracosaheptaenoyl-CoA. (6Z,9Z,12Z,15Z,18Z,21Z)-Tetracosahexaenoyl-CoA + Oxygen <=> (2E,6Z,9Z,12Z,15Z,18Z,21Z)-Tetracosaheptaenoyl-CoA + Hydrogen peroxide (R07934, EC 1.3.3.6). Catalysed by acyl-CoA oxidase: RDE2_36900.
* (6Z,9Z,12Z,15Z,18Z)-Tetracosapentaenoyl-CoA => (2E,6Z,9Z,12Z,15Z,18Z)-Tetracosahexaenoyl-CoA. (6Z,9Z,12Z,15Z,18Z)-Tetracosapentaenoyl-CoA + Oxygen <=> (2E,6Z,9Z,12Z,15Z,18Z)-Tetracosahexaenoyl-CoA + Hydrogen peroxide (R07950, EC 1.3.3.6). Catalysed by acyl-CoA oxidase: RDE2_36900.
* Anthraniloyl-CoA <=> 2-Methylquinolin-4-ol. Anthraniloyl-CoA + 2 Malonyl-CoA <=> 2-Methylquinolin-4-ol + 3 CO2 + 3 CoA (R12049, EC 2.3.1.-). Catalysed by acyl carrier protein: acpM (RDE2_30690).
* Indoleglycerol phosphate <=> Indole. Indoleglycerol phosphate <=> Indole + D-Glyceraldehyde 3-phosphate (R02340, EC 4.2.1.20). Catalysed by tryptophan synthase alpha chain: trpA (RDE2_28880); tryptophan synthase beta chain: RDE2_14140.
* Pantetheine 4'-phosphate <=> Dephospho-CoA. ATP + Pantetheine 4'-phosphate <=> Diphosphate + Dephospho-CoA (R03035, EC 2.7.7.3). Catalysed by pantetheine-phosphate adenylyltransferase: coaD (RDE2_18880).
* Acetate <=> Acetyl-CoA. ATP + Acetate + CoA <=> AMP + Diphosphate + Acetyl-CoA (R00235, EC 6.2.1.1). Catalysed by acetyl-CoA synthetase: acsA (RDE2_03920), RDE2_19570.
* 2-Aminomuconate semialdehyde <=> 2-Aminomuconate. 2-Aminomuconate semialdehyde + NAD+ + H2O <=> 2-Aminomuconate + H+ + NADH (R03889, EC 1.2.1.32). Catalysed by aminomuconate-semialdehyde/2-hydroxymuconate-6-semialdehyde dehydrogenase: RDE2_45190.
* 5,10-Methylenetetrahydrofolate <=> 5-Methyltetrahydrofolate. 5-Methyltetrahydrofolate + NAD+ <=> 5,10-Methylenetetrahydrofolate + NADH + H+ (R07168, EC 1.5.1.54). Catalysed by methylenetetrahydrofolate reductase (NADH): RDE2_29930.
* 2-Oxo-3-hydroxy-4-phosphobutanoate <=> O-Phospho-4-hydroxy-L-threonine. O-Phospho-4-hydroxy-L-threonine + 2-Oxoglutarate <=> 2-Oxo-3-hydroxy-4-phosphobutanoate + L-Glutamate (R05085, EC 2.6.1.52). Catalysed by phosphoserine aminotransferase: serC.
* Pyridoxine phosphate <=> Pyridoxal phosphate. Pyridoxine phosphate + Oxygen <=> Hydrogen peroxide + Pyridoxal phosphate (R00278, EC 1.4.3.5). Catalysed by pyridoxamine 5'-phosphate oxidase: pdxH_1 (RDE2_09260), pdxH_2 (RDE2_11190).
* 2-trans,6-trans-Farnesal <=> Farnesoic acid. 2-trans,6-trans-Farnesal + NAD+ + H2O <=> Farnesoic acid + NADH + H+ (R08146, EC 1.2.1.3). Catalysed by aldehyde dehydrogenase (NAD+): aldA (RDE2_08210).
* Isocitrate <=> Glyoxylate. Isocitrate <=> Succinate + Glyoxylate (R00479, EC 4.1.3.1). Catalysed by isocitrate/methylisocitrate lyase: aceA.
* 5-Amino-6-(1-D-ribitylamino)uracil <=> 5-Amino-5-(4-hydroxybenzyl)-6-(D-ribitylimino)-5,6-dihydrouracil. 5-Amino-6-(1-D-ribitylamino)uracil + L-Tyrosine + S-Adenosyl-L-methionine <=> 5-Amino-5-(4-hydroxybenzyl)-6-(D-ribitylimino)-5,6-dihydrouracil + Iminoglycine + L-Methionine + 5'-Deoxyadenosine (R12161, EC 2.5.1.147). Catalysed by FO synthase: fbiC (RDE2_13260).
* 5-Amino-5-(4-hydroxybenzyl)-6-(D-ribitylimino)-5,6-dihydrouracil <=> 7,8-Didemethyl-8-hydroxy-5-deazariboflavin. 5-Amino-5-(4-hydroxybenzyl)-6-(D-ribitylimino)-5,6-dihydrouracil + S-Adenosyl-L-methionine <=> 7,8-Didemethyl-8-hydroxy-5-deazariboflavin + Ammonia + L-Methionine + 5'-Deoxyadenosine (R12162, EC 4.3.1.32). Catalysed by FO synthase: fbiC.
* (2S)-Lactyl-2-diphospho-5'-guanosine + 7,8-Didemethyl-8-hydroxy-5-deazariboflavin <=> Coenzyme F420-0. 7,8-Didemethyl-8-hydroxy-5-deazariboflavin + (2S)-Lactyl-2-diphospho-5'-guanosine <=> Coenzyme F420-0 + GMP (R09398, EC 2.7.8.28). Catalysed by LPPG:FO 2-phospho-L-lactate transferase: cofD (RDE2_33540).
* Coenzyme F420-0 <=> Coenzyme F420-1. Coenzyme F420-0 + GTP + L-Glutamate <=> Coenzyme F420-1 + GDP + Orthophosphate (R09399, EC 6.3.2.31). Catalysed by dehydro coenzyme F420 reductase / coenzyme F420-0:L-glutamate ligase / coenzyme F420-1:gamma-L-glutamate ligase: fbiB (RDE2_33550).
* Coenzyme F420-1 <=> Coenzyme F420. Coenzyme F420-1 + GTP + L-Glutamate <=> Coenzyme F420 + GDP + Orthophosphate (R09400, EC 6.3.2.34). Catalysed by dehydro coenzyme F420 reductase / coenzyme F420-0:L-glutamate ligase / coenzyme F420-1:gamma-L-glutamate ligase: fbiB.
* Maleic acid <=> Fumarate (R01087, EC 5.2.1.1). Catalysed by maleate isomerase: RDE2_05050.
* S-Adenosyl-L-homocysteine <=> S-Ribosyl-L-homocysteine. S-Adenosyl-L-homocysteine + H2O <=> S-Ribosyl-L-homocysteine + Adenine (R00194, EC 3.2.2.9). Catalysed by adenosylhomocysteine nucleosidase: RDE2_32380.
* L-Serine <=> O-Acetyl-L-serine. L-Serine + Acetyl-CoA <=> O-Acetyl-L-serine + CoA (R00586, EC 2.3.1.30). Catalysed by serine O-acetyltransferase: RDE2_42370.
* Ammonia <=> L-Glutamine. ATP + L-Glutamate + Ammonia <=> ADP + Orthophosphate + L-Glutamine (R00253, EC 6.3.1.2). Catalysed by glutamine synthetase: RDE2_30400, glnA (RDE2_30450).
* Very-long-chain acyl-CoA <=> Very-long-chain alpha-carboxyacyl-CoA. ATP + Very-long-chain acyl-CoA + HCO3- <=> ADP + Orthophosphate + Very-long-chain alpha-carboxyacyl-CoA (R13256, EC 6.4.1.-). Catalysed by acetyl-CoA/propionyl-CoA/long-chain acyl-CoA carboxylase, biotin carboxylase, biotin carboxyl carrier protein: RDE2_33820; propionyl-CoA/long-chain acyl-CoA carboxylase carboxyl transferase subunit: RDE2_33750.
* Meromycolic acid <=> Meromycoloyl-[acp Pks13]. ATP + Meromycolic acid + Acyl-carrier protein <=> AMP + Diphosphate + Meromycoloyl-[acp Pks13] (R13274, EC 6.2.1.-). Catalysed by fatty acyl-AMP ligase FadD32: RDE2_01960.
* Chorismate <=> Anthranilate. Chorismate + Ammonia <=> Anthranilate + Pyruvate + H2O (R00985, EC 4.1.3.27). Catalysed by anthranilate synthase component I: trpE (RDE2_28920).
* Chorismate <=> Anthranilate. Chorismate + L-Glutamine <=> Anthranilate + Pyruvate + L-Glutamate (R00986, EC 4.1.3.27). Catalysed by anthranilate synthase component I: trpE.
* Indoleglycerol phosphate <=> L-Tryptophan. L-Serine + Indoleglycerol phosphate <=> L-Tryptophan + D-Glyceraldehyde 3-phosphate + H2O (R02722, EC 4.2.1.20). Catalysed by tryptophan synthase alpha chain: trpA; tryptophan synthase beta chain: RDE2_14140.
* (2R)-O-Phospho-3-sulfolactate <=> (2R)-3-Sulfolactate. (2R)-O-Phospho-3-sulfolactate + H2O <=> (2R)-3-Sulfolactate + Orthophosphate (R05789, EC 3.1.3.71). Catalysed by 2-phosphosulfolactate phosphatase: RDE2_23720.
* L-Tyrosine <=> 3-(4-Hydroxyphenyl)pyruvate. L-Tyrosine + 2-Oxoglutarate <=> 3-(4-Hydroxyphenyl)pyruvate + L-Glutamate (R00734, EC 2.6.1.9). Catalysed by histidinol-phosphate aminotransferase: pat, hisC.
* Homogentisate <=> 4-Maleylacetoacetate. Homogentisate + Oxygen <=> 4-Maleylacetoacetate (R02519, EC 1.13.11.5). Catalysed by homogentisate 1,2-dioxygenase: hmgA (RDE2_05840), RDE2_46540.
* 4-Fumarylacetoacetate <=> Acetoacetate + Fumarate. Acetoacetate + Fumarate <=> 4-Fumarylacetoacetate + H2O (R01364, EC 3.7.1.2). Catalysed by fumarylacetoacetase: RDE2_46520.
* Propanoyl-CoA <=> Propenoyl-CoA. Propanoyl-CoA + Oxygen <=> Propenoyl-CoA + Hydrogen peroxide (R12356, EC 1.3.3.6). Catalysed by acyl-CoA oxidase: RDE2_36900.
* 3-Oxopropanoate <=> Acetyl-CoA. 3-Oxopropanoate + CoA + NAD+ <=> Acetyl-CoA + CO2 + NADH + H+ (R00705, EC 1.2.1.18, 1.2.1.27). Catalysed by malonate-semialdehyde dehydrogenase (acetylating) / methylmalonate-semialdehyde dehydrogenase: RDE2_16880, mmsA (RDE2_46190).
* 3-Oxopropanoate <=> Acetyl-CoA. 3-Oxopropanoate + CoA + NADP+ <=> Acetyl-CoA + CO2 + NADPH + H+ (R00706, EC 1.2.1.18). Catalysed by malonate-semialdehyde dehydrogenase (acetylating) / methylmalonate-semialdehyde dehydrogenase: RDE2_16880, mmsA.
* O-Phospho-L-homoserine <=> L-Threonine. O-Phospho-L-homoserine + H2O <=> L-Threonine + Orthophosphate (R01466, EC 4.2.3.1). Catalysed by threonine synthase: thrC (RDE2_17080).
* Pantothenate <=> D-4'-Phosphopantothenate. ATP + Pantothenate <=> ADP + D-4'-Phosphopantothenate (R03018, EC 2.7.1.33). Catalysed by type I pantothenate kinase: coaA (RDE2_11900); type III pantothenate kinase: coaX (RDE2_04380).
* 2-Hydroxycyclohexane-1-carbonyl-CoA <=> 2-Oxocyclohexane-1-carbonyl-CoA. 2-Hydroxycyclohexane-1-carbonyl-CoA + NAD+ <=> 2-Oxocyclohexane-1-carbonyl-CoA + NADH + H+ (R05582, EC 1.1.1.-). Catalysed by 2-hydroxycyclohexanecarboxyl-CoA dehydrogenase: RDE2_47010.
* Acetoacetate <=> (R)-3-Hydroxybutanoate. (R)-3-Hydroxybutanoate + NAD+ <=> Acetoacetate + NADH + H+ (R01361, EC 1.1.1.30). Catalysed by 3-hydroxybutyrate dehydrogenase: RDE2_02850.
* (Z)-3-Ureidoacrylate peracid <=> (Z)-3-Peroxyaminoacrylate. (Z)-3-Ureidoacrylate peracid + H2O <=> (Z)-3-Peroxyaminoacrylate + Carbamate (R09947, EC 3.5.1.110). Catalysed by ureidoacrylate peracid hydrolase: RDE2_31050.
* 3-Aminopropanal <=> beta-Alanine. 3-Aminopropanal + NAD+ + H2O <=> beta-Alanine + NADH + H+ (R00904, EC 1.2.1.3). Catalysed by aldehyde dehydrogenase (NAD+): aldA.
* 8-Amino-7-(carboxyamino)nonanoate <=> Dethiobiotin. 8-Amino-7-(carboxyamino)nonanoate + ATP <=> Dethiobiotin + ADP + Orthophosphate (R12934, EC 6.3.3.3). Catalysed by dethiobiotin synthetase: bioD.
* 1D-myo-Inositol 3-phosphate <=> myo-Inositol. 1D-myo-Inositol 3-phosphate + H2O <=> myo-Inositol + Orthophosphate (R01187, EC 3.1.3.25). Catalysed by myo-inositol-1(or 4)-monophosphatase: RDE2_20790, impA (RDE2_29000).
* L-Arginine <=> Agmatine. L-Arginine <=> Agmatine + CO2 (R00566, EC 4.1.1.19). Catalysed by arginine decarboxylase: RDE2_43880.
* N4-Acetylaminobutanal <=> 4-Acetamidobutanoate. N4-Acetylaminobutanal + NAD+ + H2O <=> 4-Acetamidobutanoate + NADH + H+ (R05050, EC 1.2.1.3). Catalysed by aldehyde dehydrogenase (NAD+): aldA.
* sn-Glycerol 3-phosphate <=> 1-Acyl-sn-glycerol 3-phosphate. sn-Glycerol 3-phosphate + Acyl-CoA <=> 1-Acyl-sn-glycerol 3-phosphate + CoA (R00851, EC 2.3.1.15). Catalysed by glycerol-3-phosphate O-acyltransferase: plsB (RDE2_08410).
* 2,5-Dioxopentanoate <=> 2-Oxoglutarate. 2,5-Dioxopentanoate + NADP+ + H2O <=> 2-Oxoglutarate + NADPH + H+ (R00264, EC 1.2.1.3). Catalysed by aldehyde dehydrogenase (NAD+): aldA.
* (S)-1-Pyrroline-5-carboxylate <=> L-Proline. L-Proline + NAD+ <=> (S)-1-Pyrroline-5-carboxylate + NADH + H+ (R01248, EC 1.5.1.2). Catalysed by pyrroline-5-carboxylate reductase: proC.
* 5-(2-Hydroxyethyl)-4-methylthiazole <=> 4-Methyl-5-(2-phosphooxyethyl)thiazole. ATP + 5-(2-Hydroxyethyl)-4-methylthiazole <=> ADP + 4-Methyl-5-(2-phosphooxyethyl)thiazole (R04448, EC 2.7.1.50). Catalysed by hydroxyethylthiazole kinase: thiM (RDE2_02960).
* delta-Carotene <=> alpha-Carotene (R06962, EC 5.5.1.19). Catalysed by lycopene beta-cyclase: lcyB.
* Prephenate <=> Phenylpyruvate. Prephenate <=> Phenylpyruvate + H2O + CO2 (R01373, EC 4.2.1.51). Catalysed by prephenate dehydratase: pheA (RDE2_01580).
* Phenylpyruvate <=> L-Phenylalanine. L-Phenylalanine + 2-Oxoglutarate <=> Phenylpyruvate + L-Glutamate (R00694, EC 2.6.1.9). Catalysed by histidinol-phosphate aminotransferase: pat, hisC.
* 1-Acylglycerol <=> Glycerol. 1-Acylglycerol + H2O <=> Glycerol + Fatty acid (R01351, EC 3.1.1.23). Catalysed by acylglycerol lipase: RDE2_47540.
* alpha-D-Glucose 6-phosphate <=> D-Glucose 1-phosphate. D-Glucose 1-phosphate <=> alpha-D-Glucose 6-phosphate (R00959, EC 5.4.2.2). Catalysed by phosphoglucomutase: pgm.
* Benzaldehyde <=> Benzoate. Benzaldehyde + NAD+ + H2O <=> Benzoate + NADH + H+ (R01419, EC 1.2.1.28). Catalysed by benzaldehyde dehydrogenase (NAD): RDE2_12520.
* Phosphatidylserine <=> Phosphatidylethanolamine. Phosphatidylserine <=> Phosphatidylethanolamine + CO2 (R02055, EC 4.1.1.65). Catalysed by phosphatidylserine decarboxylase: psd (RDE2_38320).
* L-Ornithine <=> D-Ornithine (R00672, EC 5.1.1.10). Catalysed by amino-acid racemase: RDE2_25820.
* L-Arogenate <=> L-Phenylalanine. L-Arogenate <=> L-Phenylalanine + H2O + CO2 (R00691, EC 4.2.1.51). Catalysed by prephenate dehydratase: pheA.
* Betaine aldehyde <=> Betaine. Betaine aldehyde + NAD+ + H2O <=> Betaine + NADH + 2 H+ (R02565, EC 1.2.1.8). Catalysed by betaine-aldehyde dehydrogenase: RDE2_05850.
* Betaine aldehyde <=> Betaine. Betaine aldehyde + NADP+ + H2O <=> Betaine + NADPH + 2 H+ (R02566, EC 1.2.1.8). Catalysed by betaine-aldehyde dehydrogenase: RDE2_05850.
* Hexadecanoic acid <=> Palmitoyl-CoA. ATP + Hexadecanoic acid + CoA <=> AMP + Palmitoyl-CoA + Diphosphate (R01280, EC 6.2.1.3). Catalysed by long-chain-fatty-acid---CoA ligase: RDE2_14120, RDE2_25740.
* Ubiquinone + NADH + H+ => Ubiquinol + NAD+. Ubiquinone + NADH + H+ + 4 H+ <=> Ubiquinol + NAD+ + 4 H+ (R11945, EC 7.1.1.2). Catalysed by NADH-quinone oxidoreductase subunit A: nuoA (RDE2_28740); NADH-quinone oxidoreductase subunit B: nuoB (RDE2_28730); NADH-quinone oxidoreductase subunit D: nuoD (RDE2_28710); NADH-quinone oxidoreductase subunit F: RDE2_28700; NADH-quinone oxidoreductase subunit H: nuoH (RDE2_28680); NADH-quinone oxidoreductase subunit I: nuoI (RDE2_28670); NADH-quinone oxidoreductase subunit J: nuoJ (RDE2_28660); NADH-quinone oxidoreductase subunit K: nuoK (RDE2_28650); NADH-quinone oxidoreductase subunit L: nuoL (RDE2_28640); NADH-quinone oxidoreductase subunit M: nuoM (RDE2_28630); NADH-quinone oxidoreductase subunit N: nuoN (RDE2_28620).
* D-Ribose 5-phosphate <=> 5-Phospho-alpha-D-ribose 1-diphosphate. ATP + D-Ribose 5-phosphate <=> AMP + 5-Phospho-alpha-D-ribose 1-diphosphate (R01049, EC 2.7.6.1). Catalysed by ribose-phosphate pyrophosphokinase: prs (RDE2_11350).
* D-Ribose 5-phosphate + D-Glyceraldehyde 3-phosphate + L-Glutamine <=> Pyridoxal phosphate. D-Ribose 5-phosphate + D-Glyceraldehyde 3-phosphate + L-Glutamine <=> Pyridoxal phosphate + L-Glutamate + 3 H2O + Orthophosphate (R10089, EC 4.3.3.6). Catalysed by pyridoxal 5'-phosphate synthase pdxS subunit: pdxS (RDE2_21210); pyridoxal 5'-phosphate synthase pdxT subunit: pdxT (RDE2_21250).
* 2-Oxoadipate <=> Glutaryl-CoA. 2-Oxoadipate + CoA + NAD+ <=> Glutaryl-CoA + CO2 + NADH + H+ (R01933, EC 1.2.1.-). Catalysed by dihydrolipoyl dehydrogenase: RDE2_38010.
* 3-Dehydroshikimate <=> 3,4-Dihydroxybenzoate. 3-Dehydroshikimate <=> 3,4-Dihydroxybenzoate + H2O (R01627, EC 4.2.1.118). Catalysed by 3-dehydroshikimate dehydratase: RDE2_38140.
* Malonyl-[acyl-carrier protein] + Hexadecanoyl-[acp] <=> 3-Oxostearoyl-[acp]. Hexadecanoyl-[acp] + Malonyl-[acyl-carrier protein] <=> 3-Oxostearoyl-[acp] + Acyl-carrier protein + CO2 (R07762, EC 2.3.1.-). Catalysed by fatty acid synthase, bacteria type: RDE2_17710.
* 3-Oxostearoyl-[acp] <=> (3R)-3-Hydroxyoctadecanoyl-[acyl-carrier protein]. 3-Oxostearoyl-[acp] + NADPH + H+ <=> (3R)-3-Hydroxyoctadecanoyl-[acyl-carrier protein] + NADP+ (R07763, EC 2.3.1.-). Catalysed by fatty acid synthase, bacteria type: RDE2_17710.
* (3R)-3-Hydroxyoctadecanoyl-[acyl-carrier protein] <=> (2E)-Octadecenoyl-[acp]. (3R)-3-Hydroxyoctadecanoyl-[acyl-carrier protein] <=> (2E)-Octadecenoyl-[acp] + H2O (R07764, EC 2.3.1.-). Catalysed by fatty acid synthase, bacteria type: RDE2_17710.
* (2E)-Octadecenoyl-[acp] <=> Octadecanoyl-[acyl-carrier protein]. (2E)-Octadecenoyl-[acp] + NADH + H+ <=> Octadecanoyl-[acyl-carrier protein] + NAD+ (R07765, EC 2.3.1.-). Catalysed by fatty acid synthase, bacteria type: RDE2_17710.
* CoA <=> Acyl-carrier protein. CoA + Apo-[acyl-carrier protein] <=> Adenosine 3',5'-bisphosphate + Acyl-carrier protein (R01625, EC 2.7.8.7). Catalysed by holo-[acyl-carrier protein] synthase: acpS_1 (RDE2_17720), acpS_2 (RDE2_47430); enterobactin synthetase component D / holo-[acyl-carrier protein] synthase: RDE2_19820.
* Acyl-carrier protein <=> Pantetheine 4'-phosphate. Acyl-carrier protein + H2O <=> Pantetheine 4'-phosphate + Apo-[acyl-carrier protein] (R01623, EC 3.1.4.14). Catalysed by [acyl-carrier-protein] phosphodiesterase: RDE2_19810.
* Pantetheine 4'-phosphate <=> Dephospho-CoA. Dephospho-CoA + H2O <=> Pantetheine 4'-phosphate + AMP (R03036, EC 3.6.1.9). Catalysed by nucleoside triphosphate diphosphatase: RDE2_11420.
* Hexadecanoyl-[acp] <=> Hexadecenoyl-[acyl-carrier protein]. Hexadecanoyl-[acp] + 2 Reduced ferredoxin + Oxygen + 2 H+ <=> Hexadecenoyl-[acyl-carrier protein] + 2 Oxidized ferredoxin + 2 H2O (R08161, EC 1.14.19.2). Catalysed by acyl-[acyl-carrier protein] desaturase: RDE2_07230.
* Hexadecanoyl-[acp] <=> Palmitoyl-CoA. Hexadecanoyl-[acp] + CoA <=> Palmitoyl-CoA + Acyl-carrier protein (R10700, EC 2.3.1.-). Catalysed by fatty acid synthase, bacteria type: RDE2_17710.
* Acetoacetyl-CoA <=> Acetoacetate. Succinyl-CoA + Acetoacetate <=> Succinate + Acetoacetyl-CoA (R00410, EC 2.8.3.5). Catalysed by 3-oxoacid CoA-transferase subunit A: scoA_1 (RDE2_47300), scoA_2 (RDE2_48730).
* Acetoacetyl-CoA <=> Acetoacetate. ATP + Acetoacetate + CoA <=> AMP + Diphosphate + Acetoacetyl-CoA (R01357, EC 6.2.1.16). Catalysed by acetoacetyl-CoA synthetase: RDE2_35670.
* (S)-3-Hydroxybutanoyl-CoA <=> (R)-3-Hydroxybutanoyl-CoA (R03276, EC 5.1.2.3). Catalysed by 3-hydroxyacyl-CoA dehydrogenase / enoyl-CoA hydratase / 3-hydroxybutyryl-CoA epimerase: RDE2_03260.
* 3-Oxopropanoate <=> beta-Alanine. beta-Alanine + 2-Oxoglutarate <=> 3-Oxopropanoate + L-Glutamate (R00908, EC 2.6.1.19). Catalysed by 4-aminobutyrate aminotransferase: gabT.
* Propanoyl-CoA <=> Propanoyl phosphate. Propanoyl-CoA + Orthophosphate <=> Propanoyl phosphate + CoA (R00921, EC 2.3.1.8). Catalysed by phosphate acetyltransferase: RDE2_38640.
* Propanoyl-CoA <=> 2-Methylacetoacetyl-CoA. Propanoyl-CoA + Acetyl-CoA <=> CoA + 2-Methylacetoacetyl-CoA (R00927, EC 2.3.1.16). Catalysed by acetyl-CoA acyltransferase: RDE2_05210, fadA_2.
* Propanoyl-CoA <=> Enzyme N6-(S-propyldihydrolipoyl)lysine. Propanoyl-CoA + Enzyme N6-(dihydrolipoyl)lysine <=> CoA + Enzyme N6-(S-propyldihydrolipoyl)lysine (R10998, EC 2.3.1.168). Catalysed by 2-oxoisovalerate dehydrogenase E2 component (dihydrolipoyl transacylase): RDE2_16740.
* 2-Chloro-3-oxoadipate <=> 2,5-Dichloro-4-oxohex-2-enedioate. 2,5-Dichloro-4-oxohex-2-enedioate + 2 NADH + 2 H+ <=> 2-Chloro-3-oxoadipate + Hydrochloric acid + 2 NAD+ (R06848, EC 1.3.1.32). Catalysed by maleylacetate reductase: macA (RDE2_11030).
* 2,5-Dichloro-4-oxohex-2-enedioate <=> 2,5-Dichloro-carboxymethylenebut-2-en-4-olide. 2,5-Dichloro-carboxymethylenebut-2-en-4-olide + H2O <=> 2,5-Dichloro-4-oxohex-2-enedioate (R06835, EC 3.1.1.45). Catalysed by carboxymethylenebutenolidase: RDE2_42990.
* L-Glutamate <=> L-Glutamine. L-Glutamine + H2O <=> L-Glutamate + Ammonia (R00256, EC 3.5.1.2, 6.3.5.5). Catalysed by glutaminase: glsA (RDE2_49090); carbamoyl-phosphate synthase large subunit: carB; carbamoyl-phosphate synthase small subunit: carA; phosphoribosylformylglycinamidine synthase subunit PurQ / glutaminase: purQ.
* L-Glutamate <=> D-Glutamate (R00260, EC 5.1.1.3). Catalysed by glutamate racemase: RDE2_36010.
* 2-Oxoglutarate <=> L-Glutamate. 2 L-Glutamate + NADP+ <=> L-Glutamine + 2-Oxoglutarate + NADPH + H+ (R00114, EC 1.4.1.13). Catalysed by glutamate synthase (NADPH) large chain: RDE2_00730, gltB; glutamate synthase (NADPH) small chain: RDE2_00740.
* L-Glutamate <=> (S)-1-Pyrroline-5-carboxylate. (S)-1-Pyrroline-5-carboxylate + NAD+ + 2 H2O <=> L-Glutamate + NADH + H+ (R00707, EC 1.2.1.88). Catalysed by RHH-type transcriptional regulator, proline utilization regulon repressor / proline dehydrogenase / delta 1-pyrroline-5-carboxylate dehydrogenase: RDE2_42000.
* 2-Oxoglutarate <=> L-Glutamate. L-Glutamate + NAD+ + H2O <=> 2-Oxoglutarate + Ammonia + NADH + H+ (R00243, EC 1.4.1.3). Catalysed by glutamate dehydrogenase (NAD(P)+): RDE2_15280.
* L-erythro-4-Hydroxyglutamate <=> L-1-Pyrroline-3-hydroxy-5-carboxylate. L-1-Pyrroline-3-hydroxy-5-carboxylate + NAD+ + 2 H2O <=> L-erythro-4-Hydroxyglutamate + NADH + H+ (R04444, EC 1.2.1.88). Catalysed by RHH-type transcriptional regulator, proline utilization regulon repressor / proline dehydrogenase / delta 1-pyrroline-5-carboxylate dehydrogenase: RDE2_42000.
* L-erythro-4-Hydroxyglutamate <=> L-1-Pyrroline-3-hydroxy-5-carboxylate. L-1-Pyrroline-3-hydroxy-5-carboxylate + NADP+ + 2 H2O <=> L-erythro-4-Hydroxyglutamate + NADPH + H+ (R04445, EC 1.2.1.88). Catalysed by RHH-type transcriptional regulator, proline utilization regulon repressor / proline dehydrogenase / delta 1-pyrroline-5-carboxylate dehydrogenase: RDE2_42000.
* L-erythro-4-Hydroxyglutamate <=> L-4-Hydroxyglutamate semialdehyde. L-erythro-4-Hydroxyglutamate + NADH + H+ <=> L-4-Hydroxyglutamate semialdehyde + NAD+ + H2O (R05051, EC 1.2.1.88). Catalysed by RHH-type transcriptional regulator, proline utilization regulon repressor / proline dehydrogenase / delta 1-pyrroline-5-carboxylate dehydrogenase: RDE2_42000.
* Glyoxylate <=> Glycolate. Glycolate + Acceptor <=> Glyoxylate + Reduced acceptor (R00476, EC 1.1.99.14). Catalysed by glycolate dehydrogenase FAD-linked subunit: RDE2_33960.
* Pyridoxine <=> Pyridoxine phosphate. ATP + Pyridoxine <=> ADP + Pyridoxine phosphate (R01909, EC 2.7.1.35). Catalysed by pyridoxine kinase: RDE2_18570.
* Acetate <=> Acetyl adenylate. ATP + Acetate <=> Diphosphate + Acetyl adenylate (R00316, EC 6.2.1.1). Catalysed by acetyl-CoA synthetase: acsA, RDE2_19570.
* Acetyl adenylate <=> Acetyl-CoA. Acetyl adenylate + CoA <=> AMP + Acetyl-CoA (R00236, EC 6.2.1.1). Catalysed by acetyl-CoA synthetase: acsA, RDE2_19570.
* Acetaldehyde <=> Acetate. Acetaldehyde + NAD+ + H2O <=> Acetate + NADH + H+ (R00710, EC 1.2.1.3). Catalysed by aldehyde dehydrogenase (NAD+): aldA.
* Acetaldehyde <=> Acetate. Acetaldehyde + NADP+ + H2O <=> Acetate + NADPH + H+ (R00711, EC 1.2.1.-). Catalysed by aldehyde dehydrogenase: RDE2_35730.
* Acetyl phosphate <=> Acetate. Acetyl phosphate + H2O <=> Acetate + Orthophosphate (R00317, EC 3.6.1.7). Catalysed by acylphosphatase: acyP (RDE2_18980).
* Pyruvate <=> (S)-Lactate. (S)-Lactate + NAD+ <=> Pyruvate + NADH + H+ (R00703, EC 1.1.1.27). Catalysed by L-lactate dehydrogenase: ldh (RDE2_21040).
* Pyruvate <=> L-Cysteine. L-Cysteine + H2O <=> Hydrogen sulfide + Pyruvate + Ammonia (R00782, EC 4.4.1.13). Catalysed by cysteine-S-conjugate beta-lyase: RDE2_41070.
* L-Cystine <=> Thiocysteine. L-Cystine + H2O <=> Pyruvate + Ammonia + Thiocysteine (R02408, EC 4.4.1.13). Catalysed by cysteine-S-conjugate beta-lyase: RDE2_41070.
* D-Alanine <=> D-Alanyl-D-alanine. ATP + 2 D-Alanine <=> ADP + Orthophosphate + D-Alanyl-D-alanine (R01150, EC 6.3.2.4). Catalysed by D-alanine-D-alanine ligase: ddl (RDE2_31490).
* L-Cysteine <=> D-Cysteine (R00903, EC 5.1.1.10). Catalysed by amino-acid racemase: RDE2_25820.
* 3-Sulfino-L-alanine <=> Hypotaurine. 3-Sulfino-L-alanine <=> Hypotaurine + CO2 (R02466, EC 4.1.1.15). Catalysed by glutamate decarboxylase: gadB.
* Taurine <=> L-Cysteate. L-Cysteate <=> Taurine + CO2 (R01682, EC 4.1.1.15). Catalysed by glutamate decarboxylase: gadB.
* Phosphoenolpyruvate <=> Pyruvate. Nucleoside triphosphate + Pyruvate <=> NDP + Phosphoenolpyruvate (R02320, EC 2.7.1.40). Catalysed by pyruvate kinase: pyk.
* Enolpyruvoyl-2-diphospho-5'-guanosine <=> Dehydro coenzyme F420-0. Enolpyruvoyl-2-diphospho-5'-guanosine + 7,8-Didemethyl-8-hydroxy-5-deazariboflavin <=> GMP + Dehydro coenzyme F420-0 (R12648, EC 2.7.8.28). Catalysed by LPPG:FO 2-phospho-L-lactate transferase: cofD.
* Dehydro coenzyme F420-0 <=> Coenzyme F420-0. Coenzyme F420-0 + FMN <=> Dehydro coenzyme F420-0 + Reduced FMN (R12720, EC 1.3.8.17). Catalysed by dehydro coenzyme F420 reductase / coenzyme F420-0:L-glutamate ligase / coenzyme F420-1:gamma-L-glutamate ligase: fbiB.
* 2-Oxoglutarate <=> Succinyl-CoA. 2-Oxoglutarate + CoA + NAD+ <=> Succinyl-CoA + CO2 + NADH + H+ (R08549, EC 1.2.1.105). Catalysed by dihydrolipoyl dehydrogenase: RDE2_38010; multifunctional 2-oxoglutarate metabolism enzyme: kgd.
* D-Glutamate <=> D-Glutamine. D-Glutamine + H2O <=> D-Glutamate + Ammonia (R01579, EC 3.5.1.2). Catalysed by glutaminase: glsA; phosphoribosylformylglycinamidine synthase subunit PurQ / glutaminase: purQ.
* L-Glutamine <=> D-Glutamine (R00579, EC 5.1.1.10). Catalysed by amino-acid racemase: RDE2_25820.
* (3S)-Citramalyl-CoA <=> (S)-2-Methylmalate. Succinyl-CoA + (S)-2-Methylmalate <=> Succinate + (3S)-Citramalyl-CoA (R03154, EC 2.8.3.22). Catalysed by itaconate CoA-transferase: RDE2_43020.
* Lanosterol <=> 4,4-Dimethyl-5alpha-cholesta-8,14,24-trien-3beta-ol. Lanosterol + 6 Reduced ferredoxin + 6 H+ + 3 Oxygen <=> 4,4-Dimethyl-5alpha-cholesta-8,14,24-trien-3beta-ol + Formate + 6 Oxidized ferredoxin + 4 H2O (R12323, EC 1.14.15.36). Catalysed by sterol 14alpha-demethylase: cyp51.
* 2-Methylpropanoyl-CoA <=> 2-Methylprop-2-enoyl-CoA. 2-Methylpropanoyl-CoA + Acceptor <=> 2-Methylprop-2-enoyl-CoA + Reduced acceptor (R02661, EC 1.3.8.5). Catalysed by short-chain 2-methylacyl-CoA dehydrogenase: RDE2_48770.
* 2-Methylprop-2-enoyl-CoA <=> (S)-3-Hydroxyisobutyryl-CoA. 2-Methylprop-2-enoyl-CoA + H2O <=> (S)-3-Hydroxyisobutyryl-CoA (R04224, EC 4.2.1.17). Catalysed by enoyl-CoA hydratase: RDE2_16920, paaG_3; 3-hydroxyacyl-CoA dehydrogenase / enoyl-CoA hydratase / 3-hydroxybutyryl-CoA epimerase: RDE2_03260.
* (S)-3-Hydroxyisobutyrate <=> (S)-Methylmalonate semialdehyde. (S)-3-Hydroxyisobutyrate + NAD+ <=> (S)-Methylmalonate semialdehyde + NADH + H+ (R05066, EC 1.1.1.31). Catalysed by 3-hydroxyisobutyrate dehydrogenase: RDE2_16910.
* (S)-Methylmalonate semialdehyde <=> Propanoyl-CoA. (S)-Methylmalonate semialdehyde + CoA + NAD+ <=> Propanoyl-CoA + CO2 + NADH + H+ (R00935, EC 1.2.1.27). Catalysed by malonate-semialdehyde dehydrogenase (acetylating) / methylmalonate-semialdehyde dehydrogenase: RDE2_16880, mmsA.
* (S)-Methylmalonate semialdehyde <=> Methylmalonate. (S)-Methylmalonate semialdehyde + NAD+ + H2O <=> Methylmalonate + NADH + H+ (R03869, EC 1.2.1.3). Catalysed by aldehyde dehydrogenase (NAD+): aldA.
* 2-Methylpropanoyl-CoA <=> [Dihydrolipoyllysine-residue (2-methylpropanoyl)transferase] S-(2-methylpropanoyl)dihydrolipoyllysine. 2-Methylpropanoyl-CoA + Enzyme N6-(dihydrolipoyl)lysine <=> CoA + [Dihydrolipoyllysine-residue (2-methylpropanoyl)transferase] S-(2-methylpropanoyl)dihydrolipoyllysine (R02662, EC 2.3.1.168). Catalysed by 2-oxoisovalerate dehydrogenase E2 component (dihydrolipoyl transacylase): RDE2_16740.
* 2,5-Dihydroxybenzoate <=> Maleylpyruvate. 2,5-Dihydroxybenzoate + Oxygen <=> Maleylpyruvate (R02656, EC 1.13.11.4). Catalysed by gentisate 1,2-dioxygenase: RDE2_14520.
* L-Phenylalanine <=> 2-Phenylacetamide. L-Phenylalanine + Oxygen <=> 2-Phenylacetamide + CO2 (R00698, EC 1.11.1.21). Catalysed by catalase-peroxidase: katG2 (RDE2_30420).
* Mandelonitrile <=> Prunasin. Prunasin + H2O <=> Mandelonitrile + D-Glucose (R02558, EC 3.2.1.21). Catalysed by beta-glucosidase: RDE2_14970.
* Prunasin <=> Amygdalin. Prunasin + D-Glucose <=> Amygdalin + H2O (R02985, EC 3.2.1.21). Catalysed by beta-glucosidase: RDE2_14970.

This pathway is Metabolic pathways - Rhodococcus sp. RDE2.
KEGG pathway rhrd01100
